Model Exported from COBRA Toolbox (emilpaulitz/PCM): starch degradation
Organism: Arabidopsis thaliana
5 reactions and 3 genes.

reaction | equation | compartment | EC | gene rule | PMID
amylase | H2O, water + Starch, X+5 glucose units => Maltose + Starch, X+3 glucose units | chloroplast | 3.2.1.1, 3.2.1.2 | - | -
disproportionating enzyme | Maltose + Starch, X+1 glucose units => Glucose + Starch, X+2 glucose units | chloroplast | 2.4.1.25 | HHK36_009397 | -
disproportionating enzyme | Maltose + Starch, X+2 glucose units => Glucose + Starch, X+3 glucose units | chloroplast | 2.4.1.25 | HHK36_009397 | -
disproportionating enzyme | 2 Starch, X+3 glucose units => Glucose + Starch, X+5 glucose units | chloroplast | 2.4.1.25 | HHK36_009397 | -
(starch) phosphorylase | Orthophosphate + Starch, X+2 glucose units => Glucose 1-phosphate + Starch, X+1 glucose units | chloroplast | 3.2.1.1, 2.4.1.1 | AMY3 and lcl_JABCRI010000007.1_prot_KAF8402710.1_262 | -

Genes: HHK36_009397, AMY3, lcl_JABCRI010000007.1_prot_KAF8402710.1_262